Gut microbiome atlas model msp_1525: Pyrimidine metabolism
Organism: [Clostridium] hylemonae (metagenomic species pangenome msp_1525)
38 reactions.
The model file names no subsystems; reactions are grouped by the subsystem or pathway that their identifiers have in BiGG, VMH, KEGG or MetaCyc, so a group may be only a fragment of its pathway.

1. Cytidine-5'-monophosphate phosphohydrolase (rxn00363), EC 3.1.3.5, 3.1.3.5
   H2O + CMP => Phosphate + H+ + Cytidine  (cytosol)

2. ATP:cytidine 5'-phosphotransferase (rxn00365), EC 2.7.1.48
   ATP + Cytidine => ADP + CMP  (cytosol)

3. UTP:cytidine 5'-phosphotransferase (rxn00368), EC 2.7.1.48
   UTP + Cytidine => UDP + CMP  (cytosol)

4. GTP:cytidine 5'-phosphotransferase (rxn00369), EC 2.7.1.48
   GTP + Cytidine => GDP + CMP  (cytosol)

5. ITP:cytidine 5'-phosphotransferase (rxn00707), EC 2.7.1.48
   ITP + Cytidine => CMP + IDP  (cytosol)

6. dGTP:cytidine 5'-phosphotransferase (rxn01510), EC 2.7.1.48
   dGTP + Cytidine => CMP + dGDP  (cytosol)

7. dUTP:cytidine 5'-phosphotransferase (rxn01706), EC 2.7.1.48
   dUTP + Cytidine => CMP + dUDP  (cytosol)

8. ATP:CMP phosphotransferase (rxn00364), EC 2.7.4.14
   ATP + CMP <=> ADP + CDP  (cytosol)

9. Carbon-dioxide:L-glutamine amido-ligase (ADP-forming, (rxn00414), EC 6.3.5.5
   H2O + 2 ATP + L-Glutamine + H2CO3 => 2 ADP + Phosphate + L-Glutamate + H+ + Carbamoylphosphate  (cytosol)

10. P1,P4-Bis(5'-nucleosyl)-tetraphosphate nucleotidohydrolase (rxn00714), EC 3.6.1.17
   H2O + UppppU => UTP + UMP  (cytosol)

11. UTP:ammonia ligase(ADP-forming) (rxn00410), EC 6.3.4.2
   ATP + NH3 + UTP <=> ADP + Phosphate + CTP + 2 H+  (cytosol)

12. UTP:ammonia ligase(ADP-forming) (rxn00412), EC 6.3.4.2
   H2O + ATP + L-Glutamine + UTP => ADP + Phosphate + L-Glutamate + CTP + 2 H+  (cytosol)

13. UTP:uridine 5'-phosphotransferase (rxn00712), EC 2.7.1.48
   UTP + Uridine => UDP + UMP  (cytosol)

14. ATP:nucleoside-phosphate phosphotransferase (rxn00119), EC 2.7.4.4, 2.7.4.14, 2.7.4.22, 2.7.4.-
   ATP + UMP <=> ADP + UDP  (cytosol)

15. Uridine 5'-monophosphate phosphohydrolase (rxn00708), EC 3.1.3.5, 3.1.3.5
   H2O + UMP => Phosphate + H+ + Uridine  (cytosol)

16. ATP:uridine 5'-phosphotransferase (rxn00709), EC 2.7.1.48
   ATP + Uridine => ADP + UMP  (cytosol)

17. Orotidine-5'-phosphate carboxy-lyase (rxn00710), EC 4.1.1.23
   H+ + Orotidylic acid <=> CO2 + UMP  (cytosol)

18. GTP:uridine 5'-phosphotransferase (rxn00713), EC 2.7.1.48
   GTP + Uridine => GDP + UMP  (cytosol)

19. ITP:uridine 5'-phosphotransferase (rxn00715), EC 2.7.1.48
   ITP + Uridine => IDP + UMP  (cytosol)

20. dGTP:uridine 5'-phosphotransferase (rxn01370), EC 2.7.1.48
   dGTP + Uridine => UMP + dGDP  (cytosol)

21. dUTP:uridine 5'-phosphotransferase (rxn01679), EC 2.7.1.48
   Uridine + dUTP => UMP + dUDP  (cytosol)

22. Ribonucleotide reductase: UTP (rxn05236), EC 1.17.4.2
   UTP + trdrd => H2O + dUTP + trdox  (cytosol)

23. ATP:dTMP phosphotransferase (rxn01513), EC 2.7.4.12, 2.7.4.9
   ATP + dTMP <=> ADP + dTDP  (cytosol)

24. 5,6-Dihydrouracil amidohydrolase (rxn01626), EC 3.5.2.2
   H2O + Hydrouracil => H+ + 3-Ureidopropanoate  (cytosol)

25. 5,6-Dihydrothymine amidohydrolase (rxn02190), EC 3.5.2.2
   H2O + Dihydrothymine => H+ + 3-Ureidoisobutyrate  (cytosol)

26. 2',3'-Cyclic UMP 3'-nucleotidohydrolase (rxn02522), EC 3.1.4.16
   H2O + 2',3'-Cyclic UMP => 3'-UMP  (cytosol)

27. Uridine 3'-monophosphate phosphohydrolase (rxn01367), EC 3.1.3.6
   H2O + 3'-UMP => Phosphate + H+ + Uridine  (cytosol)

28. 2',3'-Cyclic CMP 3'-nucleotidohydrolase (rxn02762), EC 3.1.4.16
   H2O + 2',3'-Cyclic CMP => 3'-CMP  (cytosol)

29. Cytidine 3'-phosphate phosphohydrolase (rxn01704), EC 3.1.3.6
   H2O + 3'-CMP => Phosphate + H+ + Cytidine  (cytosol)

30. TRDR (rxn05289), EC 1.6.4.5, 1.8.1.9
   NADP + trdrd => NADPH + H+ + trdox  (cytosol)

31. 2'-Deoxyuridine 5'-diphosphate:oxidized-thioredoxin (rxn06075), EC 1.17.4.1
   UDP + trdrd => H2O + dUDP + trdox  (cytosol)

32. (S)-Dihydroorotate:(acceptor) oxidoreductase (rxn01361), EC 1.3.1.14, 1.3.99.11, 1.3.3.2
   NADH + H+ + Orotate => NAD + S-Dihydroorotate  (cytosol)

33. (S)-Dihydroorotate amidohydrolase (rxn01465), EC 3.5.2.3
   H2O + S-Dihydroorotate <=> H+ + N-Carbamoyl-L-aspartate  (cytosol)

34. (S)-dihydroorotate:quinone oxidoreductase (rxn14299), EC 1.3.5.2
   S-Dihydroorotate + Chinone => Orotate + Quinol  (cytosol)

35. Orotidine-5'-phosphate:pyrophosphate phosphoribosyltransferase (rxn01362), EC 2.4.2.10
   PRPP + Orotate => PPi + Orotidylic acid  (cytosol)

36. ATP:deoxyuridine 5'-phosphotransferase (rxn01518), EC 2.7.1.21
   ATP + Deoxyuridine => ADP + dUMP  (cytosol)

37. 5'-nucleotidase (dUMP) (rxn01521), EC 3.1.3.5, 3.1.3.5
   H2O + dUMP => Phosphate + H+ + Deoxyuridine  (cytosol)

38. deoxyuridine:orthophosphate 2-deoxy-D-ribosyltransferase (rxn01799), EC 2.4.2.1, 2.4.2.4, 2.4.2.23, 2.4.2.2
   Phosphate + H+ + Deoxyuridine <=> Uracil + deoxyribose-1-phosphate  (cytosol)